Organism: Saccharomyces cerevisiae S288C
Source: YMDB

Reactions of these enzymes among the pathway's metabolites:
1. PA(15:0/15:1(9Z)) + Hydrogen Ion + Cytidine triphosphate => Pyrophosphate + CDP-DG(15:0/15:1(9Z)); enzyme: Phosphatidate cytidylyltransferase (CDS1), Phosphatidate cytidylyltransferase, mitochondrial (TAM41)
2. CDP-DG(15:0/15:1(9Z)) + Glycerol 3-phosphate => PGP(15:0/15:1(9Z)) + Hydrogen Ion + Cytidine monophosphate; enzyme: CDP-diacylglycerol--glycerol-3-phosphate 3-phosphatidyltransferase (PGS1)
3. PGP(15:0/15:1(9Z)) + Water => Phosphate + PG(15:0/15:1(9Z)); enzyme: Phosphatidylglycerophosphatase GEP4, mitochondrial (GEP4)
4. PG(15:0/15:1(9Z)) + CDP-DG(18:0/20:1(11Z)) => Cytidine monophosphate + Hydrogen Ion + CL(15:0/15:1(9Z)/18:0/20:1(11Z)); enzyme: Cardiolipin synthase (CRD1)
5. CL(15:0/15:1(9Z)/18:0/20:1(11Z)) => 1-MLCL(0:0/16:0/16:0/16:0); enzyme: Cld1p (N1P9W4)
6. 2-MLCL(16:0/16:0/16:0/0:0) => CL(15:0/15:1(9Z)/18:0/20:1(11Z)); enzyme: Taz1p (N1NWI7)

Proteins:
Probable 1-acyl-sn-glycerol-3-phosphate acyltransferase (SLC1, YDL052C, P33333); Glycerol-3-phosphate O-acyltransferase 1 (GPT1, YBL011W, P32784); Glycerol-3-phosphate O-acyltransferase 2 (GPT2, YKR067W, P36148); Lysophospholipid acyltransferase (ALE1, YOR175C, Q08548); CDP-diacylglycerol--glycerol-3-phosphate 3-phosphatidyltransferase (PGS1, YCL004W, P25578); Phosphatidate cytidylyltransferase (CDS1, YBR029C, P38221); Cardiolipin synthase (CRD1, YDL142C, Q07560); Lipase 5 (TGL5, YOR081C, Q12043); Lipase 4 (TGL4, YKR089C, P36165); Phosphatidylglycerophosphatase GEP4, mitochondrial (GEP4, YHR100C, P38812); Taz1p (N1NWI7); Cld1p (N1P9W4); Mitochondrial distribution and morphology protein 35 (MDM35, YKL053C-A, O60200); Mitochondrial distribution and morphology protein 10 (MDM10, YAL010C, P18409); Maintenance of mitochondrial morphology protein 1 (MMM1, YLL006W, P41800); Mitochondrial distribution and morphology protein 34 (MDM34, YGL219C, P53083); Phosphatidate cytidylyltransferase, mitochondrial (TAM41, YGR046W, P53230); Protein UPS1, mitochondrial (UPS1, YLR193C, Q05776); Lysophosphatidic acid:oleoyl-CoA acyltransferase 1 (LOA1, YPR139C, Q06508); Mitochondrial distribution and morphology protein 12 (MDM12, YOL009C, Q92328)

Metabolites:
Coenzyme A; Glycerol 3-phosphate; Pyrophosphate; LPA(16:0/0:0); Cytidine triphosphate; Palmityl-CoA; Dihydroxyacetone phosphate; Cytidine monophosphate; NADPH; NADP; hexadec-2-enoyl-CoA; palmitoyl-CoA; hydron; water; phosphate; PA(16:0/16:1(9Z)); CL(15:0/15:1(9Z)/18:0/20:1(11Z)); 1-MLCL(0:0/16:0/16:0/16:0); 2-MLCL(16:0/16:0/16:0/0:0); CDP-DG(15:0/15:1(9Z)); CDP-DG(18:0/20:1(11Z)); PA(15:0/15:1(9Z)); PGP(15:0/15:1(9Z)); PG(15:0/15:1(9Z)); Glycerone phosphate

Pathway: Cardiolipin Biosynthesis CL(15:0/15:1(9Z)/18:0/20:1(11Z)) (PW011691)